L2CBR_iJR904.glc.xml.l3fbc (SystemsBioinformatics/cbmpy): Glycerophospholipid metabolism
Organism: an organism or community that the file does not name
5 reactions.
The model file names no subsystems; reactions are grouped by the subsystem or pathway that their identifiers have in BiGG, VMH, KEGG or MetaCyc, so a group may be only a fragment of its pathway.

1. Glycerophosphodiester phosphodiesterase (Glycerophosphoinositol), EC 3.1.4.44
   sn-Glycero-3-phospho-1-inositol + H2O → Glycerol 3-phosphate + H+ + myo-Inositol  (cytosol)

2. Glycerophosphodiester phosphodiesterase (Glycerophosphoglycerol), EC 3.1.4.46
   Glycerophosphoglycerol + H2O → Glycerol + Glycerol 3-phosphate + H+  (cytosol)

3. Glycerophosphodiester phosphodiesterase (Glycerophosphoserine), EC 3.1.4.46
   Glycerophosphoserine + H2O → Glycerol 3-phosphate + H+ + L-Serine  (cytosol)

4. Glycerophosphodiester phosphodiesterase (Glycerophosphoethanolamine), EC 3.1.4.2, 3.1.4.46
   sn-Glycero-3-phosphoethanolamine + H2O → Ethanolamine + Glycerol 3-phosphate + H+  (cytosol)

5. Glycerophosphodiester phosphodiesterase (Glycerophosphocholine), EC 3.1.4.2, 3.1.4.46
   sn-Glycero-3-phosphocholine + H2O → Choline + Glycerol 3-phosphate + H+  (cytosol)